MegaModel for ASV00058 from 10 GCFs (ModelSEED/ProjectNotebooks): Cholesterol metabolism
Organism: Limosilactobacillus reuteri MM2-3
3 reactions and 2 genes.
The model file names no subsystems; reactions are grouped by the subsystem or pathway that their identifiers have in BiGG, VMH, KEGG or MetaCyc, so a group may be only a fragment of its pathway.

reaction | equation | compartment | EC | gene rule | PMID
FRTT: Farnesyltranstransferase | Farnesyl diphosphate + Isopentenyl diphosphate => 2-trans,6-trans,10-trans-geranylgeranyl diphosphate(3-) + Diphosphate | cytosol | 2.5.1.29 | 585517.3.peg.1507 | -
r0488: (R)-Mevalonate:NADP+ Oxidoreductase (Coa Acylating) | Coenzyme A + (R)-mevalonate + 2 Nicotinamide adenine dinucleotide phosphate <=> 2 proton + Hydroxymethylglutaryl-CoA + 2 Nicotinamide adenine dinucleotide phosphate - reduced | cytosol | 1.1.1.34 | - | -
HMGCOAS: Hydroxymethylglutaryl CoA synthase | Hydroxymethylglutaryl-CoA + Coenzyme A + proton <=> Acetoacetyl-CoA + Acetyl-CoA + Water | cytosol | 2.3.3.10 | 585517.3.peg.1316 | -

Genes: 585517.3.peg.1507, 585517.3.peg.1316